Transport in Megamonas funiformis == rupellensis (metagenomic species pangenome msp_0134)
Subsystem of Gut microbiome atlas model msp_0134, a genome-scale metabolic model of Megamonas funiformis == rupellensis (metagenomic species pangenome msp_0134). It holds 168 reactions.
The model file names no subsystems; reactions are grouped by the subsystem or pathway that their identifiers have in BiGG, VMH, KEGG or MetaCyc, so a group may be only a fragment of its pathway.

reaction | equation | compartment | EC | gene rule | PMID
t_Cl | Cl- [boundary] ⇌ Cl- [cytosol] | several | - | - | -
t_Sulfate | Sulfate [boundary] ⇌ Sulfate [cytosol] | several | - | - | -
t_Cu2+ | Cu2+ [boundary] ⇌ Cu2+ [cytosol] | several | - | - | -
t_Mg | Mg [boundary] ⇌ Mg [cytosol] | several | - | - | -
t_Ca2+ | Ca2+ [boundary] ⇌ Ca2+ [cytosol] | several | - | - | -
t_NH3 | NH3 [boundary] ⇌ NH3 [cytosol] | several | - | - | -
t_H2O | H2O [boundary] ⇌ H2O [cytosol] | several | - | - | -
t_Biomass | Biomass [boundary] ⇌ Biomass [cytosol] | several | - | - | -
t_Butyrate | Butyrate [boundary] ⇌ Butyrate [cytosol] | several | - | - | -
t_D-Lactate | D-Lactate [boundary] ⇌ D-Lactate [cytosol] | several | - | - | -
t_Ethanol | Ethanol [boundary] ⇌ Ethanol [cytosol] | several | - | - | -
t_Formate | Formate [boundary] ⇌ Formate [cytosol] | several | - | - | -
t_H2 | H2 [boundary] ⇌ H2 [cytosol] | several | - | - | -
t_L-Lactate | L-Lactate [boundary] ⇌ L-Lactate [cytosol] | several | - | - | -
t_Nitrite | Nitrite [boundary] ⇌ Nitrite [cytosol] | several | - | - | -
t_Phosphate | Phosphate [boundary] ⇌ Phosphate [cytosol] | several | - | - | -
t_O2 | O2 [boundary] ⇌ O2 [cytosol] | several | - | - | -
t_D-Glucose | D-Glucose [boundary] ⇌ D-Glucose [cytosol] | several | - | - | -
t_CO2 | CO2 [boundary] ⇌ CO2 [cytosol] | several | - | - | -
t_Acetate | Acetate [boundary] ⇌ Acetate [cytosol] | several | - | - | -
t_Succinate | Succinate [boundary] ⇌ Succinate [cytosol] | several | - | - | -
t_(S,S)-2,3-Butanediol | (S,S)-2,3-Butanediol [boundary] ⇌ (S,S)-2,3-Butanediol [cytosol] | several | - | - | -
t_H2S | H2S [boundary] ⇌ H2S [cytosol] | several | - | - | -
t_Fe2 | Fe2+ [boundary] ⇌ Fe2+ [cytosol] | several | - | - | -
t_fe3 | fe3 [boundary] ⇌ fe3 [cytosol] | several | - | - | -
t_Acetaldehyde | Acetaldehyde [boundary] ⇌ Acetaldehyde [cytosol] | several | - | - | -
t_Adenosine | Adenosine [boundary] ⇌ Adenosine [cytosol] | several | - | - | -
t_Allantoin | Allantoin [boundary] ⇌ Allantoin [cytosol] | several | - | - | -
t_AMP | AMP [boundary] ⇌ AMP [cytosol] | several | - | - | -
t_Amylotriose | Amylotriose [boundary] ⇌ Amylotriose [cytosol] | several | - | - | -
t_BIOT | BIOT [boundary] ⇌ BIOT [cytosol] | several | - | - | -
t_Choline | Choline [boundary] ⇌ Choline [cytosol] | several | - | - | -
t_Cytidine | Cytidine [boundary] ⇌ Cytidine [cytosol] | several | - | - | -
t_Cytosine | Cytosine [boundary] ⇌ Cytosine [cytosol] | several | - | - | -
t_DAlanine | D-Alanine [boundary] ⇌ D-Alanine [cytosol] | several | - | - | -
t_Deoxyadenosine | Deoxyadenosine [boundary] ⇌ Deoxyadenosine [cytosol] | several | - | - | -
t_Deoxycytidine | Deoxycytidine [boundary] ⇌ Deoxycytidine [cytosol] | several | - | - | -
t_Deoxyguanosine | Deoxyguanosine [boundary] ⇌ Deoxyguanosine [cytosol] | several | - | - | -
t_Deoxyinosine | Deoxyinosine [boundary] ⇌ Deoxyinosine [cytosol] | several | - | - | -
t_Deoxyuridine | Deoxyuridine [boundary] ⇌ Deoxyuridine [cytosol] | several | - | - | -
t_DRibose | D-Ribose [boundary] ⇌ D-Ribose [cytosol] | several | - | - | -
t_DSerine | D-Serine [boundary] ⇌ D-Serine [cytosol] | several | - | - | -
t_GLUM | GLUM [boundary] ⇌ GLUM [cytosol] | several | - | - | -
t_Glycerol | Glycerol [boundary] ⇌ Glycerol [cytosol] | several | - | - | -
t_GSH | GSH [boundary] ⇌ GSH [cytosol] | several | - | - | -
t_Guanine | Guanine [boundary] ⇌ Guanine [cytosol] | several | - | - | -
t_H2S2O3 | H2S2O3 [boundary] ⇌ H2S2O3 [cytosol] | several | - | - | -
t_Heme | Heme [boundary] ⇌ Heme [cytosol] | several | - | - | -
t_Homocysteine | Homocysteine [boundary] ⇌ Homocysteine [cytosol] | several | - | - | -
t_HYXN | HYXN [boundary] ⇌ HYXN [cytosol] | several | - | - | -
t_Inosine | Inosine [boundary] ⇌ Inosine [cytosol] | several | - | - | -
t_LACT | LACT [boundary] ⇌ LACT [cytosol] | several | - | - | -
t_LAlanine | L-Alanine [boundary] ⇌ L-Alanine [cytosol] | several | - | - | -
t_LArabinose | L-Arabinose [boundary] ⇌ L-Arabinose [cytosol] | several | - | - | -
t_LArginine | L-Arginine [boundary] ⇌ L-Arginine [cytosol] | several | - | - | -
t_LAsparagine | L-Asparagine [boundary] ⇌ L-Asparagine [cytosol] | several | - | - | -
t_LAspartate | L-Aspartate [boundary] ⇌ L-Aspartate [cytosol] | several | - | - | -
t_LCysteine | L-Cysteine [boundary] ⇌ L-Cysteine [cytosol] | several | - | - | -
t_LGlutamate | L-Glutamate [boundary] ⇌ L-Glutamate [cytosol] | several | - | - | -
t_LGlutamine | L-Glutamine [boundary] ⇌ L-Glutamine [cytosol] | several | - | - | -
t_LHistidine | L-Histidine [boundary] ⇌ L-Histidine [cytosol] | several | - | - | -
t_LInositol | L-Inositol [boundary] ⇌ L-Inositol [cytosol] | several | - | - | -
t_LIsoleucine | L-Isoleucine [boundary] ⇌ L-Isoleucine [cytosol] | several | - | - | -
t_LLeucine | L-Leucine [boundary] ⇌ L-Leucine [cytosol] | several | - | - | -
t_LLysine | L-Lysine [boundary] ⇌ L-Lysine [cytosol] | several | - | - | -
t_LMethionine | L-Methionine [boundary] ⇌ L-Methionine [cytosol] | several | - | - | -
t_LPhenylalanine | L-Phenylalanine [boundary] ⇌ L-Phenylalanine [cytosol] | several | - | - | -
t_LThreonine | L-Threonine [boundary] ⇌ L-Threonine [cytosol] | several | - | - | -
t_LTryptophan | L-Tryptophan [boundary] ⇌ L-Tryptophan [cytosol] | several | - | - | -
t_LTyrosine | L-Tyrosine [boundary] ⇌ L-Tyrosine [cytosol] | several | - | - | -
t_LValine | L-Valine [boundary] ⇌ L-Valine [cytosol] | several | - | - | -
t_Maltose | Maltose [boundary] ⇌ Maltose [cytosol] | several | - | - | -
t_Niacin | Niacin [boundary] ⇌ Niacin [cytosol] | several | - | - | -
t_Ornithine | Ornithine [boundary] ⇌ Ornithine [cytosol] | several | - | - | -
t_PPi | PPi [boundary] ⇌ PPi [cytosol] | several | - | - | -
t_Pyridoxol | Pyridoxol [boundary] ⇌ Pyridoxol [cytosol] | several | - | - | -
t_XAN | XAN [boundary] ⇌ XAN [cytosol] | several | - | - | -
t_(R)3Hydroxybutanoate | (R)-3-Hydroxybutanoate [boundary] ⇌ (R)-3-Hydroxybutanoate [cytosol] | several | - | - | -
t_1,3Propanediol | 1,3-Propanediol [boundary] ⇌ 1,3-Propanediol [cytosol] | several | - | - | -
t_5Deoxyadenosine | 5'-Deoxyadenosine [boundary] ⇌ 5'-Deoxyadenosine [cytosol] | several | - | - | -
t_Acetoacetate | Acetoacetate [boundary] ⇌ Acetoacetate [cytosol] | several | - | - | -
t_Calomide | Calomide [boundary] ⇌ Calomide [cytosol] | several | - | - | -
t_Cbl | Cbl [boundary] ⇌ Cbl [cytosol] | several | - | - | -
t_Citrate | Citrate [boundary] ⇌ Citrate [cytosol] | several | - | - | -
t_CysGly | Cys-Gly [boundary] ⇌ Cys-Gly [cytosol] | several | - | - | -
t_Dulcose | Dulcose [boundary] ⇌ Dulcose [cytosol] | several | - | - | -
t_Glycine | Glycine [boundary] ⇌ Glycine [cytosol] | several | - | - | -
t_Glycolaldehyde | Glycolaldehyde [boundary] ⇌ Glycolaldehyde [cytosol] | several | - | - | -
t_LProline | L-Proline [boundary] ⇌ L-Proline [cytosol] | several | - | - | -
t_Maltohexaose | Maltohexaose [boundary] ⇌ Maltohexaose [cytosol] | several | - | - | -
t_Methanol | Methanol [boundary] ⇌ Methanol [cytosol] | several | - | - | -
t_NAcetylDglucosamine | N-Acetyl-D-glucosamine [boundary] ⇌ N-Acetyl-D-glucosamine [cytosol] | several | - | - | -
t_PM | PM [boundary] ⇌ PM [cytosol] | several | - | - | -
t_Putrescine | Putrescine [boundary] ⇌ Putrescine [cytosol] | several | - | - | -
t_Pyridoxal | Pyridoxal [boundary] ⇌ Pyridoxal [cytosol] | several | - | - | -
t_Riboflavin | Riboflavin [boundary] ⇌ Riboflavin [cytosol] | several | - | - | -
t_Salicin | Salicin [boundary] ⇌ Salicin [cytosol] | several | - | - | -
t_Sorbitol | Sorbitol [boundary] ⇌ Sorbitol [cytosol] | several | - | - | -
t_Spermidine | Spermidine [boundary] ⇌ Spermidine [cytosol] | several | - | - | -
t_Sucrose | Sucrose [boundary] ⇌ Sucrose [cytosol] | several | - | - | -
t_Thiamin | Thiamin [boundary] ⇌ Thiamin [cytosol] | several | - | - | -
t_Thymidine | Thymidine [boundary] ⇌ Thymidine [cytosol] | several | - | - | -
t_Thyminose | Thyminose [boundary] ⇌ Thyminose [cytosol] | several | - | - | -
t_TRHL | TRHL [boundary] ⇌ TRHL [cytosol] | several | - | - | -
t_Uracil | Uracil [boundary] ⇌ Uracil [cytosol] | several | - | - | -
t_Uridine | Uridine [boundary] ⇌ Uridine [cytosol] | several | - | - | -
t_Ursin | Ursin [boundary] ⇌ Ursin [cytosol] | several | - | - | -
t_Mn2+ | Mn2+ [boundary] ⇌ Mn2+ [cytosol] | several | - | - | -
t_Formaldehyde | Formaldehyde [boundary] ⇌ Formaldehyde [cytosol] | several | - | - | -
t_Fumarate | Fumarate [boundary] ⇌ Fumarate [cytosol] | several | - | - | -
t_Oxidized glutathione | Oxidized glutathione [boundary] ⇌ Oxidized glutathione [cytosol] | several | - | - | -
t_Adenine | Adenine [boundary] ⇌ Adenine [cytosol] | several | - | - | -
t_Nicotinamide | Nicotinamide [boundary] ⇌ Nicotinamide [cytosol] | several | - | - | -
t_4-Hydroxybenzoate | 4-Hydroxybenzoate [boundary] ⇌ 4-Hydroxybenzoate [cytosol] | several | - | - | -
t_Co2+ | Co2+ [boundary] ⇌ Co2+ [cytosol] | several | - | - | -
t_D-Arabinose | D-Arabinose [boundary] ⇌ D-Arabinose [cytosol] | several | - | - | -
t_D-Glutamate | D-Glutamate [boundary] ⇌ D-Glutamate [cytosol] | several | - | - | -
t_Chorismate | Chorismate [boundary] ⇌ Chorismate [cytosol] | several | - | - | -
t_Folate | Folate [boundary] ⇌ Folate [cytosol] | several | - | - | -
t_N-Acetyl-D-mannosamine | N-Acetyl-D-mannosamine [boundary] ⇌ N-Acetyl-D-mannosamine [cytosol] | several | - | - | -
t_Siroheme | Siroheme [boundary] ⇌ Siroheme [cytosol] | several | - | - | -
t_Pimelate | Pimelate [boundary] ⇌ Pimelate [cytosol] | several | - | - | -
t_Selenate | Selenate [boundary] ⇌ Selenate [cytosol] | several | - | - | -
t_Menaquinone 7 | Menaquinone 7 [boundary] ⇌ Menaquinone 7 [cytosol] | several | - | - | -
rxn13727: NADH dehydrogenase (menaquinone-7 & 4 protons) | NADH [cytosol] + 5 H+ [cytosol] + Menaquinone 7 [cytosol] → NAD [cytosol] + mql7 [cytosol] + 4 H+ [extracellularC] | several | 1.6.5.3 | - | -
rxn12665: NADH dehydrogenase (Menaquinone 7 & 2 protons) | NADH [cytosol] + 3 H+ [cytosol] + Menaquinone 7 [cytosol] → NAD [cytosol] + mql7 [cytosol] + 2 H+ [extracellularC] | several | - | - | -
t_2-Demethylmenaquinone 8 | 2-Demethylmenaquinone 8 [boundary] ⇌ 2-Demethylmenaquinone 8 [cytosol] | several | - | - | -
rxn08974: NADH dehydrogenase (demethylmenaquinone-8 & 3 protons) (periplasm) | NADH [cytosol] + 2-Demethylmenaquinone 8 [cytosol] + H+ [extracellularC] → NAD [cytosol] + 2-Demethylmenaquinol 8 [cytosol] | several | 1.6.5.3 | - | -
rxn10124: NADH dehydrogenase (demethylmenaquinone-8 & 2.8 protons) | NADH [cytosol] + 3.8 H+ [cytosol] + 2-Demethylmenaquinone 8 [cytosol] → NAD [cytosol] + 2-Demethylmenaquinol 8 [cytosol] + 2.8 H+ [extracellularC] | several | 1.6.5.3 | - | -
t_Menaquinone 8 | Menaquinone 8 [boundary] ⇌ Menaquinone 8 [cytosol] | several | - | - | -
rxn08973: NADH dehydrogenase (menaquinone-8 & 3 protons) (periplasm) | NADH [cytosol] + 4 H+ [cytosol] + Menaquinone 8 [cytosol] → NAD [cytosol] + Menaquinol 8 [cytosol] + 3 H+ [extracellularC] | several | 1.6.5.3 | - | -
rxn10123: NADH dehydrogenase (menaquinone-8 & 2 protons) | NADH [cytosol] + 3 H+ [cytosol] + Menaquinone 8 [cytosol] → NAD [cytosol] + Menaquinol 8 [cytosol] + 2 H+ [extracellularC] | several | 1.6.5.3 | - | -
t_Ubiquinone-8 | Ubiquinone-8 [boundary] ⇌ Ubiquinone-8 [cytosol] | several | - | - | -
t_2-Oxobutyrate | 2-Oxobutyrate [boundary] ⇌ 2-Oxobutyrate [cytosol] | several | - | - | -
t_3MOP | 3MOP [boundary] ⇌ 3MOP [cytosol] | several | - | - | -
t_ABEE | ABEE [boundary] ⇌ ABEE [cytosol] | several | - | - | -
t_Neu5Ac | Neu5Ac [boundary] ⇌ Neu5Ac [cytosol] | several | - | - | -
t_Glycerol-3-phosphate | Glycerol-3-phosphate [boundary] ⇌ Glycerol-3-phosphate [cytosol] | several | - | - | -
t_H+ | H+ [boundary] ⇌ H+ [cytosol] | several | - | - | -
t_indol | indol [boundary] ⇌ indol [cytosol] | several | - | - | -
t_Nicotinamide ribonucleotide | Nicotinamide ribonucleotide [boundary] ⇌ Nicotinamide ribonucleotide [cytosol] | several | - | - | -
t_PAN | PAN [boundary] ⇌ PAN [cytosol] | several | - | - | -
t_Pyridoxal phosphate | Pyridoxal phosphate [boundary] ⇌ Pyridoxal phosphate [cytosol] | several | - | - | -
t_Zn2+ | Zn2+ [boundary] ⇌ Zn2+ [cytosol] | several | - | - | -
t_1,2-Diacyl-sn-glycerol dioctadecanoyl | 1,2-Diacyl-sn-glycerol dioctadecanoyl [boundary] ⇌ 1,2-Diacyl-sn-glycerol dioctadecanoyl [cytosol] | several | - | - | -
t_meso-2,6-Diaminopimelate | meso-2,6-Diaminopimelate [boundary] ⇌ meso-2,6-Diaminopimelate [cytosol] | several | - | - | -
t_L-Serine | L-Serine [boundary] ⇌ L-Serine [cytosol] | several | - | - | -
t_D-Fructose | D-Fructose [boundary] ⇌ D-Fructose [cytosol] | several | - | - | -
t_D-Mannose | D-Mannose [boundary] ⇌ D-Mannose [cytosol] | several | - | - | -
t_D-Mannitol | D-Mannitol [boundary] ⇌ D-Mannitol [cytosol] | several | - | - | -
t_L-Rhamnose | L-Rhamnose [boundary] ⇌ L-Rhamnose [cytosol] | several | - | - | -
t_beta D-Galactose | beta D-Galactose [boundary] ⇌ beta D-Galactose [cytosol] | several | - | - | -
t_L-Fucose | L-Fucose [boundary] ⇌ L-Fucose [cytosol] | several | - | - | -
t_Arabinan | Arabinan [boundary] ⇌ Arabinan [cytosol] | several | - | - | -
t_Starch | Starch [boundary] ⇌ Starch [cytosol] | several | - | - | -
t_octanoate | octanoate [boundary] ⇌ octanoate [cytosol] | several | - | - | -
t_Melibiose | Melibiose [boundary] ⇌ Melibiose [cytosol] | several | - | - | -
t_Amylose | Amylose [boundary] ⇌ Amylose [cytosol] | several | - | - | -
t_Raffinose_Melitose | Melitose [boundary] ⇌ Melitose [cytosol] | several | - | - | -
t_Isovaleric_acid | Isovaleric acid [boundary] ⇌ Isovaleric acid [cytosol] | several | - | - | -
t_H2O2 | H2O2 [boundary] ⇌ H2O2 [cytosol] | several | - | - | -
rxn08972: NADH dehydrogenase (ubiquinone-8 & 3 protons) (periplasm) | NADH [cytosol] + 4 H+ [cytosol] + Ubiquinone-8 [cytosol] → NAD [cytosol] + Ubiquinol-8 [cytosol] + 3 H+ [extracellularC] | several | 1.6.5.3 | - | -
rxn06111: NADH:ubiquinone oxidoreductase | QH2 [cytosol] → Q [cytosol] + 2 H+ [extracellularC] | several | 1.6.5.3, 1.6.99.3 | - | -
rxn13726: NADH dehydrogenase (ubiquinone-8 & 4 protons) | NADH [cytosol] + 5 H+ [cytosol] + Ubiquinone-8 [cytosol] → NAD [cytosol] + Ubiquinol-8 [cytosol] + 4 H+ [extracellularC] | several | 1.6.5.3 | - | -
rxn13729: NADH dehydrogenase (methylmenaquinone-7 & 4 protons) | NADH [cytosol] + 5 H+ [cytosol] + methylmenaquinone 7 [cytosol] → NAD [cytosol] + methymenaquinol 7 [cytosol] + 4 H+ [extracellularC] | several | 1.6.5.3 | - | -
rxn10122: NADH dehydrogenase (ubiquinone-8 & 3.5 protons) | NADH [cytosol] + 4.5 H+ [cytosol] + Ubiquinone-8 [cytosol] → NAD [cytosol] + Ubiquinol-8 [cytosol] + 3.5 H+ [extracellularC] | several | 1.6.5.3 | - | -
t_Sulfite | Sulfite [boundary] ⇌ Sulfite [cytosol] | several | - | - | -
t_Nitrogen | N2 [boundary] ⇌ N2 [cytosol] | several | - | - | -